One subsystem of Orth2011_E.coli_MetabolicNetwork (findCP/findCPcli), a genome-scale metabolic model of Escherichia coli str. K-12 substr. MG1655: 13 reactions and 5 genes.

1. 4-(2-Aminoethyl)-1,2-benzenediol:oxygen oxidoreductase(deaminating)(flavin-containing), EC 1.4.3.21, 1.4.3.4, 1.4.9.2
   H2O + O2 → Ammonium  (periplasm)
   Genes: tynA Closed in the default model.

2. allantoinase, EC 3.5.2.5
   Allantoin + H2O → Allantoate + H+  (cytoplasm)
   Genes: allB

3. Cyanate aminohydrolase, EC 4.2.1.104
   Cyanate + 3 H+ + Bicarbonate → 2 CO2 + Ammonium  (cytoplasm)
   Genes: cynS Closed in the default model.

4. NADH:flavorubredoxin oxidoreductase, EC 1.7.1.14
   H+ + Nicotinamide adenine dinucleotide - reduced → H2O + Nicotinamide adenine dinucleotide  (cytoplasm) Closed in the default model.

5. Nitrate reductase (Ubiquinol-8)
   Ubiquinol-8 [cytoplasm] → H2O [periplasm] + Nitrite [periplasm] + Ubiquinone-8 [cytoplasm] Closed in the default model.

6. nitrite Reductase (Ubiquinole-8, periplasm)
   2 H+ [periplasm] + Nitrite [periplasm] + 3 Ubiquinol-8 [cytoplasm] → 2 H2O [periplasm] + Ammonium [periplasm] + 3 Ubiquinone-8 [cytoplasm] Closed in the default model.

7. nitrite Reductase (Menaquinole-8, periplasm)
   2 H+ [periplasm] + 3 Menaquinol 8 [cytoplasm] + Nitrite [periplasm] → 2 H2O [periplasm] + 3 Menaquinone 8 [cytoplasm] + Ammonium [periplasm]

8. Nitrate reductase (Menaquinol-8) (periplasm), EC 1.7.99.4
   Menaquinol 8 [cytoplasm] → H2O [periplasm] + Menaquinone 8 [cytoplasm] + Nitrite [periplasm] Closed in the default model.

9. nitric oxide dioxygenase, EC 1.14.12.17
   Nicotinamide adenine dinucleotide - reduced + 2 O2 → H+ + Nicotinamide adenine dinucleotide + 2 Nitrate  (cytoplasm)
   Genes: hmp Closed in the default model.

10. nitric oxide dioxygenase, EC 1.14.12.17
   Nicotinamide adenine dinucleotide phosphate - reduced + 2 O2 → H+ + Nicotinamide adenine dinucleotide phosphate + 2 Nitrate  (cytoplasm)
   Genes: hmp Closed in the default model.

11. Phenethylamine oxidase, EC 1.4.3.21, 1.4.3.22, 1.4.3.4
   H2O + O2 → Ammonium + Phenylacetaldehyde  (periplasm)
   Genes: tynA Closed in the default model.

12. Tyramine:oxygen oxidoreductase(deaminating)(flavin-containing) (periplasm), EC 1.4.3.21, 1.4.3.22, 1.4.3.4
   H2O + O2 → Ammonium  (periplasm)
   Genes: tynA Closed in the default model.

13. Ureidoglycolate hydrolase, EC 3.5.1.116, 3.5.3.19
   H2O + 2 H+ + (-)-Ureidoglycolate → CO2 + Glyoxylate + 2 Ammonium  (cytoplasm)
   Genes: allA Closed in the default model.

Subsystem: Nitrogen Metabolism